Isoquinoline alkaloid biosynthesis in Staphylococcus aureus (strain bovine RF122 / ET3-1)
Subsystem of Path2Models BMID000000140216, a genome-scale metabolic model of Staphylococcus aureus (strain bovine RF122 / ET3-1). It holds 2 reactions and 1 gene.
The model assigns no subsystems; reactions are grouped by the KEGG pathway of their KEGG reaction, so a group may be only a fragment of its pathway. Arrows are two-way because the pipeline did not curate directions.

- 2-oxoglutarate + L-tyrosine zwitterion ⇌ 3-(4-hydroxyphenyl)pyruvate + L-glutamate in the intracellular. L-tyrosine:2-oxoglutarate aminotransferase (EC 2.6.1.1, 2.6.1.5, 2.6.1.57, 2.6.1.9), encoded by SAB0673. KEGG R00734.
- H(+) + H2O + dioxygen + L-tyrosine zwitterion ⇌ H(+) + NH4(+) + 3-(4-hydroxyphenyl)pyruvate + hydrogen peroxide in the intracellular. L-Tyrosine:oxygen oxidoreductase (deaminating) (EC 1.4.3.2), encoded by SAB0673. KEGG R00729.